Glucosinolate biosynthesis in an organism or community that the file does not name
Subsystem of model_synecho (BioSystemsUM/biomeneco), a genome-scale metabolic model of an organism or community that the file does not name. It holds 3 reactions and 1 gene.

- L-Isoleucine + 2-Oxoglutarate <=> (S)-3-Methyl-2-oxopentanoic acid + L-Glutamate in the cytoplasmic. L-Isoleucine + 2-Oxoglutarate <=> (S)-3-Methyl-2-oxopentanoic acid + L-Glutamate (EC 2.6.1.42), encoded by WP_010874016.1.
- L-Valine + 2-Oxoglutarate <=> L-Glutamate + 3-Methyl-2-oxobutanoic acid in the cytoplasmic. L-Valine + 2-Oxoglutarate <=> 3-Methyl-2-oxobutanoic acid + L-Glutamate (EC 2.6.1.42, 2.6.1.6), encoded by WP_010874016.1.
- L-Leucine + 2-Oxoglutarate <=> 4-Methyl-2-oxopentanoate + L-Glutamate in the cytoplasmic. L-Leucine + 2-Oxoglutarate <=> 4-Methyl-2-oxopentanoate + L-Glutamate (EC 2.6.1.42, 2.6.1.67, 2.6.1.6), encoded by WP_010874016.1.